Acetate Metabolism (SMP0355436)

Organism: Vibrio fluvialis I21563
Category: Metabolite Pathway / Metabolic
Propagated by homology from SMP0002102

Description
The acetate biosynthesis starts with acetyl-CoA reacting with phosphate through a phosphate acetyltransferase resulting in the release of a coenzyme A and an acetyl phosphate. The latter compound in turn reacts with ADP through an acetate kinase resulting in the release of an ATP and an acetate. The acetate reacts with ATP and coenzyme A through an acetyl-CoA synthase resulting in the release of a diphosphate, an AMP and an acetyl-CoA. Acetyl-CoA can be biosynthesized by acetoacetate reacting with an acetyl-CoA through an acetoacetyl-CoA transferase resulting in the release of an acetate and an acetoacetyl-CoA. The acetoacetyl-CoA reacts with an acetyl-CoA acetyltransferase resulting in the release of an coenzyme A and 2 acetyl-CoA